AGORA2 Escherichia coli DEC4A: Peptide metabolism
Organism: Escherichia coli DEC4A
18 reactions and 11 genes.

1. Hydrolysis of L-alanyl-L-aspartate (ALAASP1c), EC 3.4.11.23
   L-alanyl-L-aspartate + H2O <=> L-alanine + L-aspartate  (cytosol)
   Genes: (BD60_RS24150 or WP_001018194.1) or BD60_RS01915 or BD60_RS10955 or BD60_RS20095 or BD60_RS23830 or (BD60_RS20650 or BD60_RS20645) or (BD60_RS10315 or WP_000133587.1) or (BD60_RS20645 or BD60_RS01670 or BD60_RS20650)
   MetaNetX MNXR63966

2. Hydrolysis of L-alanyl-L-glutamine (ALAGLN1c), EC 3.4.11.23
   L-alanyl-L-glutamine + H2O <=> L-alanine + L-glutamine  (cytosol)
   Genes: (BD60_RS24150 or WP_001018194.1) or BD60_RS01915 or BD60_RS10955 or BD60_RS20095 or BD60_RS23830 or (BD60_RS20650 or BD60_RS20645) or (BD60_RS10315 or WP_000133587.1) or (BD60_RS20650 or BD60_RS01670 or BD60_RS20645)
   MetaNetX MNXR63967

3. Hydrolysis of L-alanyl-L-glutamate (ALAGLU1c), EC 3.4.11.23
   L-alanyl-L-glutamate + H2O <=> L-alanine + L-glutamate  (cytosol)
   Genes: (BD60_RS24150 or WP_001018194.1) or BD60_RS01915 or BD60_RS10955 or BD60_RS20095 or BD60_RS23830 or (BD60_RS20645 or BD60_RS20650) or (WP_000133587.1 or BD60_RS10315) or (BD60_RS01670 or BD60_RS20650 or BD60_RS20645)
   MetaNetX MNXR46338

4. Hydrolysis of L-alanylglycine (ALAGLY1c), EC 3.4.11.23
   L-alanylglycine + H2O <=> L-alanine + Glycine  (cytosol)
   Genes: (BD60_RS24150 or WP_001018194.1) or BD60_RS01915 or BD60_RS10955 or BD60_RS20095 or BD60_RS23830 or (BD60_RS20645 or BD60_RS20650) or (BD60_RS10315 or WP_000133587.1) or (BD60_RS01670 or BD60_RS20650 or BD60_RS20645)
   MetaNetX MNXR63968

5. Hydrolysis of L-alanyl-L-histidine (ALAHIS1c), EC 3.4.11.23
   L-alanyl-L-histidine + H2O <=> L-alanine + L-histidine  (cytosol)
   Genes: (WP_001018194.1 or BD60_RS24150) or BD60_RS01915 or BD60_RS10955 or BD60_RS20095 or BD60_RS23830 or (BD60_RS20650 or BD60_RS20645) or (WP_000133587.1 or BD60_RS10315) or (BD60_RS01670 or BD60_RS20650 or BD60_RS20645)
   MetaNetX MNXR63969

6. Hydrolysis of L-alanyl-L-leucine (ALALEU1c), EC 3.4.11.23
   L-alanyl-L-leucine + H2O <=> L-alanine + L-leucine  (cytosol)
   Genes: (BD60_RS24150 or WP_001018194.1) or BD60_RS01915 or BD60_RS10955 or BD60_RS20095 or BD60_RS23830 or (BD60_RS20650 or BD60_RS20645) or (WP_000133587.1 or BD60_RS10315) or (BD60_RS20645 or BD60_RS20650 or BD60_RS01670)
   MetaNetX MNXR14387

7. Hydrolysis of L-alanyl-L-threonine (ALATHR1c), EC 3.4.11.23
   L-alanyl-L-threonine + H2O <=> L-alanine + L-threonine  (cytosol)
   Genes: (BD60_RS24150 or WP_001018194.1) or BD60_RS01915 or BD60_RS10955 or BD60_RS20095 or BD60_RS23830 or (BD60_RS20645 or BD60_RS20650) or (WP_000133587.1 or BD60_RS10315) or (BD60_RS20650 or BD60_RS01670 or BD60_RS20645)
   MetaNetX MNXR80879

8. Hydrolysis of L-methionyl-L-alanine (METALA1c), EC 3.4.11.23
   H2O + L-methionyl-L-alanine <=> L-alanine + L-methionine  (cytosol)
   Genes: (BD60_RS24150 or WP_001018194.1) or BD60_RS01915 or BD60_RS10955 or BD60_RS20095 or BD60_RS23830 or (BD60_RS20650 or BD60_RS20645) or (WP_000133587.1 or BD60_RS10315) or (BD60_RS20645 or BD60_RS20650 or BD60_RS01670)
   MetaNetX MNXR80876

9. Hydrolysis of Glycyl-L-methionine (GLYMET1c), EC 3.4.11.23
   Glycyl-L-methionine + H2O <=> Glycine + L-methionine  (cytosol)
   Genes: (BD60_RS24150 or WP_001018194.1) or BD60_RS01915 or BD60_RS10955 or BD60_RS20095 or BD60_RS23830 or (BD60_RS20645 or BD60_RS20650) or (WP_000133587.1 or BD60_RS10315) or (BD60_RS01670 or BD60_RS20650 or BD60_RS20645)
   MetaNetX MNXR63965

10. Hydrolysis of Glycyl-L-asparagine (GLYASN1c), EC 3.4.11.23
   Glycyl-L-asparagine + H2O <=> L-asparagine + Glycine  (cytosol)
   Genes: (BD60_RS24150 or WP_001018194.1) or BD60_RS01915 or BD60_RS10955 or BD60_RS20095 or BD60_RS23830 or (BD60_RS20650 or BD60_RS20645) or (BD60_RS10315 or WP_000133587.1) or (BD60_RS20645 or BD60_RS01670 or BD60_RS20650)
   MetaNetX MNXR63971

11. Hydrolysis of Glycyl-L-aspartate (GLYASP1c), EC 3.4.11.23
   Glycyl-L-aspartate + H2O <=> L-aspartate + Glycine  (cytosol)
   Genes: (BD60_RS24150 or WP_001018194.1) or BD60_RS01915 or BD60_RS10955 or BD60_RS20095 or BD60_RS23830 or (BD60_RS20650 or BD60_RS20645) or (BD60_RS10315 or WP_000133587.1) or (BD60_RS20645 or BD60_RS01670 or BD60_RS20650)
   MetaNetX MNXR63975

12. Hydrolysis of Glycyl-L-glutamine (GLYGLN1c), EC 3.4.11.23
   Glycyl-L-glutamine + H2O <=> L-glutamine + Glycine  (cytosol)
   Genes: (BD60_RS24150 or WP_001018194.1) or BD60_RS01915 or BD60_RS10955 or BD60_RS20095 or BD60_RS23830 or (BD60_RS20645 or BD60_RS20650) or (WP_000133587.1 or BD60_RS10315) or (BD60_RS01670 or BD60_RS20650 or BD60_RS20645)
   MetaNetX MNXR63972

13. Hydrolysis of Glycyl-L-glutamate (GLYGLU1c), EC 3.4.11.23
   Glycyl-L-glutamate + H2O <=> L-glutamate + Glycine  (cytosol)
   Genes: (WP_001018194.1 or BD60_RS24150) or BD60_RS01915 or BD60_RS10955 or BD60_RS20095 or BD60_RS23830 or (BD60_RS20645 or BD60_RS20650) or (BD60_RS10315 or WP_000133587.1) or (BD60_RS20645 or BD60_RS20650 or BD60_RS01670)
   MetaNetX MNXR63973

14. Hydrolysis of Glycylleucine (GLYLEUHYDROc), EC 3.4.11.2
   Glycylleucine + H2O <=> Glycine + L-leucine  (cytosol)
   Genes: (BD60_RS24150 or WP_001018194.1) or BD60_RS01915 or BD60_RS10955 or BD60_RS20095 or BD60_RS23830 or (BD60_RS20650 or BD60_RS20645) or (WP_000133587.1 or BD60_RS10315) or (BD60_RS01670 or BD60_RS20650 or BD60_RS20645)
   MetaNetX MNXR100349

15. Hydrolysis of Glycylphenylalanine (GLYPHEHYc), EC 3.4.11.2
   Glycylphenylalanine + H2O <=> Glycine + L-phenylalanine  (cytosol)
   Genes: (BD60_RS24150 or WP_001018194.1) or BD60_RS01915 or BD60_RS10955 or BD60_RS20095 or BD60_RS23830 or (BD60_RS20645 or BD60_RS20650) or (BD60_RS10315 or WP_000133587.1) or (BD60_RS20650 or BD60_RS01670 or BD60_RS20645)
   MetaNetX MNXR100357

16. Hydrolysis of Prolylglycine (GLYPROPRO1c), EC 3.4.13.18
   Glycylproline + H2O <=> Glycine + L-proline  (cytosol)
   Genes: (WP_001018194.1 or BD60_RS24150) or BD60_RS01915 or BD60_RS10955 or BD60_RS20095 or BD60_RS23830 or (BD60_RS20650 or BD60_RS20645) or (WP_000133587.1 or BD60_RS10315) or (BD60_RS01670 or BD60_RS20650 or BD60_RS20645)
   MetaNetX MNXR100360

17. Hydrolysis of Glycyl-L-tyrosine (GLYTYR1c), EC 3.4.11.23
   Glycyl-L-tyrosine + H2O <=> Glycine + L-tyrosine  (cytosol)
   Genes: (WP_001018194.1 or BD60_RS24150) or BD60_RS01915 or BD60_RS10955 or BD60_RS20095 or BD60_RS23830 or (BD60_RS20645 or BD60_RS20650) or (WP_000133587.1 or BD60_RS10315) or (BD60_RS20645 or BD60_RS20650 or BD60_RS01670)
   MetaNetX MNXR29607

18. Gly-Cys aminopeptidase (AMPTASEGC)
   Gly-Cys + H2O => L-cysteine + Glycine  (cytosol)
   Genes: (WP_001018194.1 or BD60_RS24150) or BD60_RS01915 or BD60_RS10955 or BD60_RS20095 or BD60_RS23830 or (BD60_RS20645 or BD60_RS20650) or (BD60_RS10315 or WP_000133587.1) or (BD60_RS20645 or BD60_RS20650 or BD60_RS01670)
   MetaNetX MNXR29604

Genes: BD60_RS24150, WP_001018194.1, BD60_RS01915, BD60_RS10955, BD60_RS20095, BD60_RS23830, BD60_RS20650, BD60_RS20645, BD60_RS10315, WP_000133587.1, BD60_RS01670